Organism: Bos taurus
Category: Metabolic
Propagated by homology from PW040775

## Summary
A triglyceride (TG, triacylglycerol, TAG, or triacylglyceride) is an ester derived from glycerol and three fatty acids. Triglycerides are the main constituents of body fat in humans and other animals, as well as vegetable fat. They are also present in the blood to enable the bidirectional transference of adipose fat and blood glucose from the liver, and are a major component of human skin oils (Wikipedia). De novo biosynthesis of triglycerides is also known as the phosphatidic acid pathway, and it is mainly associated with the liver and adipose tissue. All membrane-localized enzymes are coloured dark green in the image. First, dihydroxyacetone phosphate (or glycerone phosphate) from glycolysis is used by the cytosolic enzyme glycerol-3-phosphate dehydrogenase [NAD(+)] to synthesize sn-glycerol 3-phosphate. Second, the mitochondrial outer membrane enzyme glycerol-3-phosphate acyltransferase esterifies an acyl-group to the sn-1 position of sn-glycerol 3-phosphate to form 1-acyl-sn-glycerol 3-phosphate (lysophosphatidic acid or LPA). The next three steps are localized to the endoplasmic reticulum membrane. The enzyme 1-acyl-sn-glycerol-3-phosphate acyltransferase converts LPA into phosphatidic acid (1,2-diacyl-sn-glycerol 3-phosphate) by esterifying an acyl-group to the sn-2 position of the glycerol backbone. Next, magnesium-dependent phosphatidate phosphatase catalyzes the conversion of phosphatidic acid into diacylglycerol. Last, the enzyme diacylglycerol O-acyltransferase synthesizes triacylglycerol from diacylglycerol and a fatty acyl-CoA.

## Reactions
1. NADH + Dihydroxyacetone phosphate + Hydrogen Ion => NAD + Glycerol 3-phosphate; enzyme: Glycerol-3-phosphate dehydrogenase [NAD(+)], cytoplasmic (GPD1)
2. Isoeicosanoyl-CoA + Glycerol 3-phosphate => Coenzyme A + LPA(i-20:0/0:0); enzyme: Dihydroxyacetone phosphate acyltransferase (GNPAT)
3. Transport: LPA(i-20:0/0:0) [Mitochondrial Outer Membrane] => LPA(i-20:0/0:0) [Endoplasmic Reticulum Membrane]
4. LPA(i-20:0/0:0) + Lauroyl-CoA => Coenzyme A + PA(i-20:0/12:0); enzyme: 1-acyl-sn-glycerol-3-phosphate acyltransferase alpha (AGPAT1)
5. Water + PA(i-20:0/12:0) => DG(i-20:0/12:0/0:0) + Phosphate; enzyme: Lipin 1 (LPIN1)
6. DG(i-20:0/12:0/0:0) + Palmityl-CoA => Coenzyme A + TG(i-20:0/12:0/16:0); enzyme: Diacylglycerol O-acyltransferase 1 (DGAT1)

## Linked pathways
Glycolysis via Dihydroxyacetone phosphate

## Proteins
Glycerol-3-phosphate dehydrogenase [NAD(+)], cytoplasmic (GPD1, Q5EA88); Dihydroxyacetone phosphate acyltransferase (GNPAT, A4IF87); Lipin 1 (LPIN1, E1BPE8); Diacylglycerol O-acyltransferase 1 (DGAT1, Q8MK44); 1-acyl-sn-glycerol-3-phosphate acyltransferase alpha (AGPAT1, Q95JH2)

## Metabolites
Coenzyme A; DG(i-20:0/12:0/0:0); Dihydroxyacetone phosphate; Glycerol 3-phosphate; Hydrogen Ion; Isoeicosanoyl-CoA; LPA(i-20:0/0:0); Lauroyl-CoA; NAD; NADH; PA(i-20:0/12:0); Palmityl-CoA; Phosphate; TG(i-20:0/12:0/16:0); Water

## References
PMID 8944226

Pathway: De Novo Triacylglycerol Biosynthesis TG(i-20:0/12:0/16:0) (SMP0111013, PW112056)